GCA_009680455.1 (dienerlab/2026_strain_course): glycolate and glyoxylate degradation III
Organism: an organism or community that the file does not name
3 reactions.

reaction | equation | compartment | EC | gene rule | PMID
Glycolate oxidase | Ubiquinone-8 + Glycolate → Glyoxalate + Ubiquinol-8 | cytosol | 1.1.99.14 | - | -
Glycolate:(FAD) 2-oxidoreductase | H+ + FAD + Glycolate → Glyoxalate + FADH2 | cytosol | 1.1.99.14 | - | -
Glycolate dehydrogenase (NAD) | NAD + Glycolate → H+ + Glyoxalate + NADH | cytosol | 1.1.99.14 | - | -